Benzoate degradation - Mycobacterium tuberculosis KZN 605
KEGG pathway mtz00362
Organism: Mycobacterium tuberculosis KZN 605 (Prokaryotes > Bacteria > Actinomycetota > Mycobacterium)
Projected from a reference pathway through KEGG orthologs, so not all of it need apply to this organism.
Class: Metabolism > Xenobiotics biodegradation and metabolism

Reactions:
2-Hydroxy-2,4-pentadienoate => 4-Hydroxy-2-oxopentanoate. 2-Hydroxy-2,4-pentadienoate + H2O <=> 4-Hydroxy-2-oxopentanoate (R02601, EC 4.2.1.80). Catalysed by 2-keto-4-pentenoate hydratase: TBXG_003551.
4-Hydroxy-2-oxopentanoate => Acetaldehyde + Pyruvate. Acetaldehyde + Pyruvate <=> 4-Hydroxy-2-oxopentanoate (R00750, EC 4.1.3.39). Catalysed by 4-hydroxy 2-oxovalerate aldolase: TBXG_003488, TBXG_003549.
Acetaldehyde <=> Acetyl-CoA. Acetaldehyde + CoA + NAD+ <=> Acetyl-CoA + NADH + H+ (R00228, EC 1.2.1.10). Catalysed by acetaldehyde dehydrogenase: TBXG_003550.
3-Oxoadipyl-CoA => Succinyl-CoA + Acetyl-CoA. Succinyl-CoA + Acetyl-CoA <=> CoA + 3-Oxoadipyl-CoA (R00829, EC 2.3.1.16). Catalysed by acetyl-CoA acyltransferase: TBXG_001173.
2-Carboxy-2,5-dihydro-5-oxofuran-2-acetate <=> 2-Oxo-2,3-dihydrofuran-5-acetate. 2-Carboxy-2,5-dihydro-5-oxofuran-2-acetate <=> 2-Oxo-2,3-dihydrofuran-5-acetate + CO2 (R03470, EC 4.1.1.44). Catalysed by 4-carboxymuconolactone decarboxylase: TBXG_000779.
3-Hydroxypimeloyl-CoA => 3-Oxopimeloyl-CoA. 3-Hydroxypimeloyl-CoA + NAD+ <=> 3-Oxopimeloyl-CoA + NADH + H+ (R05305, EC 1.1.1.35). Catalysed by 3-hydroxyacyl-CoA dehydrogenase / enoyl-CoA hydratase / 3-hydroxybutyryl-CoA epimerase: TBXG_003109.
3-Oxopimeloyl-CoA => Glutaryl-CoA. 3-Oxopimeloyl-CoA + CoA <=> Glutaryl-CoA + Acetyl-CoA (R05586, EC 2.3.1.16). Catalysed by acetyl-CoA acyltransferase: TBXG_001173.
Glutaryl-CoA => Crotonoyl-CoA. Glutaryl-CoA + Electron-transferring flavoprotein <=> Crotonoyl-CoA + Reduced electron-transferring flavoprotein + CO2 (R02488, EC 1.3.8.6). Catalysed by glutaryl-CoA dehydrogenase: TBXG_000399.
Crotonoyl-CoA => (S)-3-Hydroxybutanoyl-CoA. (S)-3-Hydroxybutanoyl-CoA <=> Crotonoyl-CoA + H2O (R03026, EC 4.2.1.17). Catalysed by enoyl-CoA hydratase: TBXG_002897, TBXG_001474, TBXG_002489, TBXG_000920; 3-hydroxyacyl-CoA dehydrogenase / enoyl-CoA hydratase / 3-hydroxybutyryl-CoA epimerase: TBXG_003109.
(S)-3-Hydroxybutanoyl-CoA => Acetoacetyl-CoA. (S)-3-Hydroxybutanoyl-CoA + NADP+ <=> Acetoacetyl-CoA + NADPH + H+ (R01976, EC 1.1.1.157). Catalysed by 3-hydroxybutyryl-CoA dehydrogenase: TBXG_000468, TBXG_002262.
Acetoacetyl-CoA => Acetyl-CoA. 2 Acetyl-CoA <=> CoA + Acetoacetyl-CoA (R00238, EC 2.3.1.16, 2.3.1.9). Catalysed by acetyl-CoA C-acetyltransferase: TBXG_000246, TBXG_002109, TBXG_003110, TBXG_003054, TBXG_003561, TBXG_003571, TBXG_002635, TBXG_002893, TBXG_003538; acetyl-CoA acyltransferase: TBXG_001173.
